Metabolic pathways - Streptomyces sp. 769 (part 9 of 10)
KEGG pathway stre01100
Organism: Streptomyces sp. 769 (Prokaryotes > Bacteria > Actinomycetota > Streptomyces)
Genes are placed on KEGG's reference pathway by orthology. The organism may not use every step.

Further reactions
  GDP-mannose <=> GDP-D-mannuronate. GDP-mannose + H2O + 2 NAD+ <=> GDP-D-mannuronate + 2 NADH + 2 H+ (R00880, EC 1.1.1.132). Catalysed by GDP-mannose 6-dehydrogenase: GZL_08291.
  L-Alanine <=> Pyruvate. L-Alanine + NAD+ + H2O <=> Pyruvate + Ammonia + NADH + H+ (R00396, EC 1.4.1.1). Catalysed by alanine dehydrogenase: GZL_06748.
  L-Alanine <=> D-Alanine (R00401, EC 5.1.1.1). Catalysed by alanine racemase: GZL_05111.
  Formate <=> CO2. Formate + NAD+ <=> H+ + CO2 + NADH (R00519, EC 1.17.1.9). Catalysed by formate dehydrogenase subunit gamma: GZL_08851.
  Formyl-CoA + Oxalate <=> Oxalyl-CoA + Formate. Formyl-CoA + Oxalate <=> Formate + Oxalyl-CoA (R07290, EC 2.8.3.16). Catalysed by formyl-CoA transferase: GZL_02263.
  L-Citrulline <=> L-Arginine. L-Arginine + H2O <=> L-Citrulline + Ammonia (R00552, EC 3.5.3.6). Catalysed by arginine deiminase: GZL_02821.
  4-Guanidinobutanamide <=> 4-Guanidinobutanoate. 4-Guanidinobutanamide + H2O <=> 4-Guanidinobutanoate + Ammonia (R03180, EC 3.5.1.4). Catalysed by amidase: GZL_02556, GZL_06829, GZL_07654, GZL_08087, GZL_08556, GZL_08921.
  4-Guanidinobutanoate <=> 4-Aminobutanoate. L-Arginine + 4-Aminobutanoate <=> L-Ornithine + 4-Guanidinobutanoate (R01989, EC 2.1.4.1). Catalysed by glycine amidinotransferase: GZL_00895.
  L-Arginine <=> D-Arginine (R00567, EC 5.1.1.10). Catalysed by amino-acid racemase: GZL_08391.
  D-Arginine <=> 5-Guanidino-2-oxopentanoate. D-Arginine + H2O + Oxygen <=> 5-Guanidino-2-oxopentanoate + Ammonia + Hydrogen peroxide (R02923, EC 1.4.3.3). Catalysed by D-amino-acid oxidase: GZL_02007.
  Indole <=> L-Tryptophan. L-Serine + Indole <=> L-Tryptophan + H2O (R00674, EC 4.2.1.20). Catalysed by tryptophan synthase alpha chain: GZL_06488; tryptophan synthase beta chain: GZL_06487.
  Pyridoxal phosphate <=> Pyridoxamine phosphate. Pyridoxamine phosphate + H2O + Oxygen <=> Pyridoxal phosphate + Ammonia + Hydrogen peroxide (R00277, EC 1.4.3.5). Catalysed by pyridoxamine 5'-phosphate oxidase: GZL_03965, GZL_05156.
  D-Gluconic acid <=> 6-Phospho-D-gluconate. ATP + D-Gluconic acid <=> ADP + 6-Phospho-D-gluconate (R01737, EC 2.7.1.12). Catalysed by gluconokinase: GZL_03811.
  O-Phospho-L-serine <=> L-Cysteine. O-Phospho-L-serine + Hydrogen sulfide <=> L-Cysteine + Orthophosphate (R07274, EC 2.5.1.47). Catalysed by cysteine synthase: GZL_07341.
  O-Phospho-L-serine <=> S-Sulfo-L-cysteine. O-Phospho-L-serine + Thiosulfate <=> S-Sulfo-L-cysteine + Orthophosphate (R12092, EC 2.8.5.1). Catalysed by S-sulfo-L-cysteine synthase (3-phospho-L-serine-dependent): GZL_08241, GZL_08796.
  Tryptamine <=> Indole-3-acetaldehyde. Tryptamine + H2O + Oxygen <=> Indole-3-acetaldehyde + Ammonia + Hydrogen peroxide (R02173, EC 1.4.3.4). Catalysed by monoamine oxidase: GZL_00708, GZL_02744.
  3-Hydroxy-9,10-secoandrosta-1,3,5(10)-triene-9,17-dione <=> 3,4-Dihydroxy-9,10-secoandrosta-1,3,5(10)-triene-9,17-dione. 3-Hydroxy-9,10-secoandrosta-1,3,5(10)-triene-9,17-dione + Reduced FMN + Oxygen <=> 3,4-Dihydroxy-9,10-secoandrosta-1,3,5(10)-triene-9,17-dione + FMN + H2O (R09819, EC 1.14.14.12). Catalysed by 3-hydroxy-9,10-secoandrosta-1,3,5(10)-triene-9,17-dione monooxygenase: GZL_08548; 3-hydroxy-9,10-secoandrosta-1,3,5(10)-triene-9,17-dione monooxygenase reductase component: GZL_05149.
  3-[(3aS,4S,7aS)-7a-Methyl-1,5-dioxo-octahydro-1H-inden-4-yl]propanoate <=> 3-[(3aS,4S,7aS)-7a-Methyl-1,5-dioxo-octahydro-1H-inden-4-yl]propanoyl-CoA. ATP + 3-[(3aS,4S,7aS)-7a-Methyl-1,5-dioxo-octahydro-1H-inden-4-yl]propanoate + CoA <=> AMP + Diphosphate + 3-[(3aS,4S,7aS)-7a-Methyl-1,5-dioxo-octahydro-1H-inden-4-yl]propanoyl-CoA (R10769, EC 6.2.1.41). Catalysed by HIP---CoA ligase: GZL_01222, GZL_05169.
  Thymine <=> Thymidine. Thymidine + Orthophosphate <=> Thymine + 2-Deoxy-D-ribose 1-phosphate (R01570, EC 2.4.2.4). Catalysed by thymidine phosphorylase: GZL_03792.
  Thymidine <=> dTMP. ATP + Thymidine <=> ADP + dTMP (R01567, EC 2.7.1.21). Catalysed by thymidine kinase: GZL_01364, GZL_02878.
  dTTP <=> dTMP. dTTP + H2O <=> dTMP + Diphosphate (R11323, EC 3.6.1.-). Catalysed by nucleoside triphosphate pyrophosphatase: GZL_03752.
  Thymidine <=> dTMP. dTMP + H2O <=> Thymidine + Orthophosphate (R01569, EC 3.1.3.5). Catalysed by 5'-nucleotidase: GZL_04119, GZL_07131; 5'-nucleotidase: GZL_05601.
  7,8-Diaminononanoate <=> 8-Amino-7-(carboxyamino)nonanoate. 7,8-Diaminononanoate + CO2 <=> 8-Amino-7-(carboxyamino)nonanoate (R12933, EC 6.3.3.3). Catalysed by dethiobiotin synthetase: GZL_01343.
  3-Hydroxypimeloyl-CoA <=> 3-Oxopimeloyl-CoA. 3-Hydroxypimeloyl-CoA + NAD+ <=> 3-Oxopimeloyl-CoA + NADH + H+ (R05305, EC 1.1.1.35). Catalysed by 3-hydroxyacyl-CoA dehydrogenase / enoyl-CoA hydratase / 3-hydroxybutyryl-CoA epimerase: GZL_02023.
  3-Oxopimeloyl-CoA <=> Glutaryl-CoA. 3-Oxopimeloyl-CoA + CoA <=> Glutaryl-CoA + Acetyl-CoA (R05586, EC 2.3.1.16). Catalysed by acetyl-CoA acyltransferase: GZL_02787, GZL_06201.
  Biotin <=> Biotinyl-5'-AMP. ATP + Biotin <=> Diphosphate + Biotinyl-5'-AMP (R01074, EC 6.3.4.15). Catalysed by BirA family transcriptional regulator, biotin operon repressor / biotin---[acetyl-CoA-carboxylase] ligase: GZL_03745.
  Biotinyl-5'-AMP <=> Holo-[carboxylase]. Biotinyl-5'-AMP + Apo-[carboxylase] <=> AMP + Holo-[carboxylase] (R05145, EC 6.3.4.15). Catalysed by BirA family transcriptional regulator, biotin operon repressor / biotin---[acetyl-CoA-carboxylase] ligase: GZL_03745.
  (S)-Allantoin <=> (R)(-)-Allantoin (R03925, EC 5.1.99.3). Catalysed by allantoin racemase: GZL_02598.
  Urea <=> HCO3-. Urea + 2 H2O <=> HCO3- + 2 Ammonia (R13420, EC 3.5.1.5). Catalysed by urease subunit alpha: GZL_00450, GZL_01330, GZL_01711, GZL_03210; urease subunit beta: GZL_01331; urease subunit gamma: GZL_01332; urease subunit gamma/beta: GZL_00449, GZL_01712, GZL_03211.
  HCO3- <=> CO2. HCO3- + H+ <=> CO2 + H2O (R10092, EC 4.2.1.1). Catalysed by carbonic anhydrase: GZL_02177, GZL_04364, GZL_06426, GZL_07703, GZL_07949, GZL_08843.
  alpha-Maltose 1-phosphate <=> Amylose. alpha-Maltose 1-phosphate + Amylose(n) <=> Orthophosphate + Amylose(n+2) (R09994, EC 2.4.99.16). Catalysed by starch synthase (maltosyl-transferring): GZL_03308.
  Starch <=> Dextrin. Starch <=> Dextrin + Maltose (R02112, EC 3.2.1.1). Catalysed by alpha-amylase: GZL_01813; maltose alpha-D-glucosyltransferase / alpha-amylase: GZL_03309.
  Maltodextrin <=> Maltose. Maltodextrin + H2O <=> Maltose (R11262, EC 3.2.1.1). Catalysed by alpha-amylase: GZL_01813; maltose alpha-D-glucosyltransferase / alpha-amylase: GZL_03309.
  Maltose <=> D-Glucose. Maltose + H2O <=> 2 D-Glucose (R00028, EC 3.2.1.20). Catalysed by alpha-glucosidase: GZL_02310, GZL_06291, GZL_06296, GZL_07464.
  Maltose <=> alpha,alpha-Trehalose (R01557, EC 5.4.99.16). Catalysed by maltose alpha-D-glucosyltransferase / alpha-amylase: GZL_03309.
  Maltose <=> D-Glucose. Amylose + n D-Glucose <=> n Maltose (R05196, EC 2.4.1.25). Catalysed by 4-alpha-glucanotransferase: GZL_05764.
  Maltose <=> alpha-Maltose 1-phosphate. ATP + Maltose <=> ADP + alpha-Maltose 1-phosphate (R09945, EC 2.7.1.175). Catalysed by maltokinase: GZL_03311.
  S-Adenosyl-L-homocysteine <=> S-Inosyl-L-homocysteine. S-Adenosyl-L-homocysteine + H2O <=> S-Inosyl-L-homocysteine + Ammonia (R00193, EC 3.5.4.28). Catalysed by 5-methylthioadenosine/S-adenosylhomocysteine deaminase: GZL_03603.
  Tetrahydrobiopterin <=> 4a-Hydroxytetrahydrobiopterin. L-Phenylalanine + Tetrahydrobiopterin + Oxygen <=> L-Tyrosine + 4a-Hydroxytetrahydrobiopterin (R07211, EC 1.14.16.1). Catalysed by phenylalanine-4-hydroxylase: GZL_01720, GZL_08020.
  4a-Hydroxytetrahydrobiopterin <=> Dihydrobiopterin. 4a-Hydroxytetrahydrobiopterin <=> Dihydrobiopterin + H2O (R04734, EC 4.2.1.96). Catalysed by 4a-hydroxytetrahydrobiopterin dehydratase: GZL_02281.
  L-Ornithine <=> L-Proline. L-Ornithine <=> L-Proline + Ammonia (R00671, EC 4.3.1.12). Catalysed by arginine dihydrolase / ornithine cyclodeaminase: GZL_02916, GZL_04455.
  Naringenin <=> Naringenin 7-O-beta-D-glucoside. Naringenin 7-O-beta-D-glucoside + H2O <=> Naringenin + beta-D-Glucose (R13081, EC 3.2.1.21). Catalysed by beta-glucosidase: GZL_01716, GZL_03699, GZL_06093; beta-glucosidase: GZL_05871.
  Tyramine <=> 4-Hydroxyphenylacetaldehyde. Tyramine + H2O + Oxygen <=> 4-Hydroxyphenylacetaldehyde + Ammonia + Hydrogen peroxide (R02382, EC 1.4.3.4). Catalysed by monoamine oxidase: GZL_00708, GZL_02744.
  L-2,4-Diaminobutanoate <=> 1,3-Diaminopropane. L-2,4-Diaminobutanoate <=> 1,3-Diaminopropane + CO2 (R07650, EC 4.1.1.86). Catalysed by L-2,4-diaminobutyrate decarboxylase: GZL_06514, GZL_06725.
  Ectoine <=> 5-Hydroxyectoine. Ectoine + 2-Oxoglutarate + Oxygen <=> 5-Hydroxyectoine + Succinate + CO2 (R08050, EC 1.14.11.55). Catalysed by ectoine hydroxylase: GZL_06637.
  (S)-4-Hydroxymandelonitrile <=> Dhurrin. Dhurrin + H2O <=> (S)-4-Hydroxymandelonitrile + beta-D-Glucose (R10035, EC 3.2.1.21). Catalysed by beta-glucosidase: GZL_01716, GZL_03699, GZL_06093; beta-glucosidase: GZL_05871.
  Galactosylceramide <=> GM4. Galactosylceramide + N-Acetylneuraminate <=> GM4 + H2O (R04018, EC 3.2.1.18). Catalysed by sialidase-1: GZL_02272.
  Reduced FMN <=> FMN. Reduced FMN + NADP+ <=> FMN + NADPH + H+ (R05706, EC 1.5.1.38). Catalysed by FMN reductase: GZL_02129.
  Reduced FMN <=> Prenylated FMNH2. Dimethylallyl phosphate + Reduced FMN <=> Prenylated FMNH2 + Orthophosphate (R11225, EC 2.5.1.129). Catalysed by flavin prenyltransferase: GZL_04976, GZL_07101.
  S-(Hydroxymethyl)glutathione <=> S-Formylglutathione. S-(Hydroxymethyl)glutathione + NAD+ <=> S-Formylglutathione + NADH + H+ (R06983, EC 1.1.1.284). Catalysed by S-(hydroxymethyl)glutathione dehydrogenase / alcohol dehydrogenase: GZL_06210, GZL_06822.
  (GalNAc)2 (GlcA)1 (S)2 <=> DWA-2. G12336 + H2O <=> DWA-2 + N-Acetylgalactosamine 4-sulfate (R07825, EC 3.2.1.35). Catalysed by hyaluronoglucosaminidase: GZL_01022, GZL_02592, GZL_05761.
  D-Galacturonate <=> D-Galactaro-1,5-lactone. D-Galacturonate + NAD+ <=> D-Galactaro-1,5-lactone + NADH + H+ (R10841, EC 1.1.1.203). Catalysed by uronate dehydrogenase: GZL_06626.
  Sarcosine <=> Betaine. 2 S-Adenosyl-L-methionine + Sarcosine <=> 2 S-Adenosyl-L-homocysteine + Betaine (R10061, EC 2.1.1.157). Catalysed by sarcosine/dimethylglycine N-methyltransferase: GZL_06301.
  Dopamine <=> 3,4-Dihydroxyphenylacetaldehyde. Dopamine + H2O + Oxygen <=> 3,4-Dihydroxyphenylacetaldehyde + Ammonia + Hydrogen peroxide (R04300, EC 1.4.3.4). Catalysed by monoamine oxidase: GZL_00708, GZL_02744.
  3-Methoxytyramine <=> 3-Methoxy-4-hydroxyphenylacetaldehyde. 3-Methoxytyramine + H2O + Oxygen <=> 3-Methoxy-4-hydroxyphenylacetaldehyde + Hydrogen peroxide + Ammonia (R04890, EC 1.4.3.4). Catalysed by monoamine oxidase: GZL_00708, GZL_02744.
  5-Oxoproline <=> L-Glutamate. ATP + 5-Oxoproline + 2 H2O <=> ADP + Orthophosphate + L-Glutamate (R00251, EC 3.5.2.9). Catalysed by 5-oxoprolinase (ATP-hydrolysing): GZL_07441; 5-oxoprolinase (ATP-hydrolysing) subunit A: GZL_07444.
  Propanoate <=> Propanoyl-CoA. ATP + Propanoate + CoA <=> ADP + Orthophosphate + Propanoyl-CoA (R00920, EC 6.2.1.13). Catalysed by acetate---CoA ligase (ADP-forming): GZL_05153.
  Propanoate <=> Propanoyl-CoA. ATP + Propanoate + CoA <=> AMP + Diphosphate + Propanoyl-CoA (R00925, EC 6.2.1.1). Catalysed by acetyl-CoA synthetase: GZL_04365.
  Propanoate <=> Propanoyl phosphate. ATP + Propanoate <=> ADP + Propanoyl phosphate (R01353, EC 2.7.2.1). Catalysed by acetate kinase: GZL_03326.
  D-Tagatose 6-phosphate <=> D-Tagatose 1,6-bisphosphate. D-Tagatose 6-phosphate + ATP <=> D-Tagatose 1,6-bisphosphate + ADP (R03236, EC 2.7.1.11). Catalysed by ATP-dependent phosphofructokinase / diphosphate-dependent phosphofructokinase: GZL_01316, GZL_03324, GZL_06397.
  myo-Inositol 4-phosphate <=> myo-Inositol. myo-Inositol 4-phosphate + H2O <=> myo-Inositol + Orthophosphate (R01186, EC 3.1.3.25). Catalysed by myo-inositol-1(or 4)-monophosphatase: GZL_00465, GZL_02870, GZL_08336.
  Glycerone <=> Glycerone phosphate. Phosphoenolpyruvate + Glycerone <=> Pyruvate + Glycerone phosphate (R01012, EC 2.7.1.121). Catalysed by phosphoenolpyruvate---glycerone phosphotransferase subunit DhaK: GZL_07378; phosphoenolpyruvate---glycerone phosphotransferase subunit DhaL: GZL_07377, GZL_08688; phosphoenolpyruvate---glycerone phosphotransferase subunit DhaM: GZL_07376, GZL_08691.
  Agmatine <=> N-Carbamoylputrescine. Agmatine + H2O <=> N-Carbamoylputrescine + Ammonia (R01416, EC 3.5.3.12). Catalysed by agmatine deiminase: GZL_00443, GZL_00444, GZL_00451, GZL_00457, GZL_03209.
  4-Aminobutyraldehyde <=> 4-Aminobutanoate. 4-Aminobutyraldehyde + NADP+ + H2O <=> 4-Aminobutanoate + NADPH + H+ (R01986, EC 1.2.1.3). Catalysed by aldehyde dehydrogenase (NAD+): GZL_00290, GZL_00686, GZL_03769, GZL_04301, GZL_06181, GZL_06821.
  4-Aminobutyraldehyde <=> 4-Aminobutanoate. 4-Aminobutyraldehyde + NAD+ + H2O <=> 4-Aminobutanoate + NADH + H+ (R02549, EC 1.2.1.3). Catalysed by aldehyde dehydrogenase (NAD+): GZL_00290, GZL_00686, GZL_03769, GZL_04301, GZL_06181, GZL_06821.
  Putrescine <=> 4-Aminobutyraldehyde. Putrescine + 2-Oxoglutarate <=> 4-Aminobutyraldehyde + L-Glutamate (R01155, EC 2.6.1.82). Catalysed by putrescine aminotransferase: GZL_09114.
  L-Noradrenaline <=> 3,4-Dihydroxymandelaldehyde. L-Noradrenaline + H2O + Oxygen <=> 3,4-Dihydroxymandelaldehyde + Ammonia + Hydrogen peroxide (R02532, EC 1.4.3.4). Catalysed by monoamine oxidase: GZL_00708, GZL_02744.
  3,4-Dihydroxymandelaldehyde <=> L-Adrenaline. L-Adrenaline + H2O + Oxygen <=> 3,4-Dihydroxymandelaldehyde + Methylamine + Hydrogen peroxide (R02919, EC 1.4.3.4). Catalysed by monoamine oxidase: GZL_00708, GZL_02744.
  L-Metanephrine <=> 3-Methoxy-4-hydroxyphenylglycolaldehyde. L-Metanephrine + H2O + Oxygen <=> 3-Methoxy-4-hydroxyphenylglycolaldehyde + Hydrogen peroxide + Methylamine (R04894, EC 1.4.3.4). Catalysed by monoamine oxidase: GZL_00708, GZL_02744.
  3,4-Dihydroxymandelaldehyde <=> 3,4-Dihydroxyphenylethyleneglycol. 3,4-Dihydroxyphenylethyleneglycol + NAD+ <=> 3,4-Dihydroxymandelaldehyde + NADH + H+ (R04880, EC 1.1.1.1). Catalysed by S-(hydroxymethyl)glutathione dehydrogenase / alcohol dehydrogenase: GZL_06210, GZL_06822; alcohol dehydrogenase, propanol-preferring: GZL_01178.
  L-Normetanephrine <=> 3-Methoxy-4-hydroxyphenylglycolaldehyde. L-Normetanephrine + H2O + Oxygen <=> 3-Methoxy-4-hydroxyphenylglycolaldehyde + Ammonia + Hydrogen peroxide (R04893, EC 1.4.3.4). Catalysed by monoamine oxidase: GZL_00708, GZL_02744.
  Creatinine <=> Creatine. Creatinine + H2O <=> Creatine (R01884, EC 3.5.2.10). Catalysed by creatinine amidohydrolase: GZL_00091, GZL_07678, GZL_09036, GZL_09322.
  Creatinine <=> N-Methylhydantoin. Creatinine + H2O <=> N-Methylhydantoin + Ammonia (R02922, EC 3.5.4.21). Catalysed by cytosine/creatinine deaminase: GZL_05049; cytosine/creatinine deaminase: GZL_04970.
  L-Glutamate 5-semialdehyde <=> L-Glutamate. L-Glutamate 5-semialdehyde + NAD+ + H2O <=> L-Glutamate + NADH + H+ (R00245, EC 1.2.1.88). Catalysed by 1-pyrroline-5-carboxylate dehydrogenase: GZL_03218.
  Parapyruvate <=> Pyruvate. Parapyruvate <=> 2 Pyruvate (R00008, EC 4.1.3.17). Catalysed by 4-hydroxy-4-methyl-2-oxoglutarate aldolase: GZL_00903, GZL_01737.
  Raffinose <=> Sucrose. Raffinose + H2O <=> D-Galactose + Sucrose (R01103, EC 3.2.1.22). Catalysed by alpha-galactosidase: GZL_07409.
  Melibiose <=> D-Glucose. Melibiose + H2O <=> D-Galactose + D-Glucose (R01101, EC 3.2.1.22). Catalysed by alpha-galactosidase: GZL_07409.
  D-Gal alpha 1->6D-Gal alpha 1->6D-Glucose <=> D-Galactose. D-Gal alpha 1->6D-Gal alpha 1->6D-Glucose + H2O <=> D-Galactose + Melibiose (R05549, EC 3.2.1.22). Catalysed by alpha-galactosidase: GZL_07409.
  Raffinose <=> Stachyose. Stachyose + H2O <=> Raffinose + D-Galactose (R03634, EC 3.2.1.22). Catalysed by alpha-galactosidase: GZL_07409.
  sn-Glycerol 3-phosphate <=> Glycerol. sn-Glycerol 3-phosphate + H2O <=> Glycerol + Orthophosphate (R00841, EC 3.1.3.21). Catalysed by glycerol-1-phosphatase: GZL_06727.
  sn-Glycerol 3-phosphate <=> Glycerone phosphate. sn-Glycerol 3-phosphate + NAD+ <=> Glycerone phosphate + NADH + H+ (R00842, EC 1.1.1.94). Catalysed by glycerol-3-phosphate dehydrogenase (NAD(P)+): GZL_03179.
  sn-Glycerol 3-phosphate <=> Glycerone phosphate. sn-Glycerol 3-phosphate + NADP+ <=> Glycerone phosphate + NADPH + H+ (R00844, EC 1.1.1.94). Catalysed by glycerol-3-phosphate dehydrogenase (NAD(P)+): GZL_03179.
  sn-Glycerol 3-phosphate <=> Glycerol. ATP + Glycerol <=> ADP + sn-Glycerol 3-phosphate (R00847, EC 2.7.1.30). Catalysed by glycerol kinase: GZL_07007, GZL_07460.
  sn-Glycerol 3-phosphate <=> Glycerone phosphate. sn-Glycerol 3-phosphate + FAD <=> Glycerone phosphate + FADH2 (R00848, EC 1.1.5.3). Catalysed by glycerol-3-phosphate dehydrogenase: GZL_05136, GZL_07006.
  N-Acetyl-D-glucosamine 6-phosphate <=> D-Glucosamine 6-phosphate. N-Acetyl-D-glucosamine 6-phosphate + H2O <=> D-Glucosamine 6-phosphate + Acetate (R02059, EC 3.5.1.25). Catalysed by N-acetylglucosamine-6-phosphate deacetylase: GZL_04054.
  N-Acetyl-D-glucosamine 6-phosphate <=> N-Acetylmuramic acid 6-phosphate. (R)-Lactate + N-Acetyl-D-glucosamine 6-phosphate <=> N-Acetylmuramic acid 6-phosphate + H2O (R08555, EC 4.2.1.126). Catalysed by N-acetylmuramic acid 6-phosphate etherase: GZL_04034.
  cis-4-Hydroxy-D-proline <=> 1-Pyrroline-4-hydroxy-2-carboxylate. cis-4-Hydroxy-D-proline + Oxygen <=> 1-Pyrroline-4-hydroxy-2-carboxylate + Hydrogen peroxide (R04221, EC 1.4.3.3). Catalysed by D-amino-acid oxidase: GZL_02007.
  1-Aminocyclopropane-1-carboxylate <=> 2-Oxobutanoate. 1-Aminocyclopropane-1-carboxylate + H2O <=> 2-Oxobutanoate + Ammonia (R00997, EC 3.5.99.7). Catalysed by 1-aminocyclopropane-1-carboxylate deaminase: GZL_03459.
  Vitamin D3 <=> Calcidiol. Vitamin D3 + Oxygen + 2 Reduced ferredoxin + 2 H+ <=> Calcidiol + 2 Oxidized ferredoxin + H2O (R11458, EC 1.14.15.22). Catalysed by vitamin D 1,25-hydroxylase: GZL_08768.
  Calcidiol <=> Calcitriol. Calcidiol + Oxygen + 2 Reduced ferredoxin + 2 H+ <=> Calcitriol + 2 Oxidized ferredoxin + H2O (R11459, EC 1.14.15.22). Catalysed by vitamin D 1,25-hydroxylase: GZL_08768.
  Lactosylceramide <=> Globotriaosylceramide. H2O + Globotriaosylceramide <=> D-Galactose + Lactosylceramide (R05961, EC 3.2.1.22). Catalysed by alpha-galactosidase: GZL_07409.
  Globotriaosylceramide <=> Globoside. H2O + Globoside <=> N-Acetyl-D-galactosamine + Globotriaosylceramide (R05963, EC 3.2.1.52). Catalysed by hexosaminidase: GZL_03818, GZL_05516, GZL_05649.
  GM3 <=> GM2. GM2 + H2O <=> GM3 + N-Acetyl-D-galactosamine (R06004, EC 3.2.1.52). Catalysed by hexosaminidase: GZL_03818, GZL_05516, GZL_05649.
  CDP-diacylglycerol <=> Phosphatidylglycerophosphate. CDP-diacylglycerol + sn-Glycerol 3-phosphate <=> CMP + Phosphatidylglycerophosphate (R01801, EC 2.7.8.5). Catalysed by CDP-diacylglycerol---glycerol-3-phosphate 3-phosphatidyltransferase: GZL_03004, GZL_07168.
  CDP-diacylglycerol + Phosphatidylglycerol <=> Cardiolipin. Phosphatidylglycerol + CDP-diacylglycerol <=> Cardiolipin + CMP (R02030, EC 2.7.8.41). Catalysed by cardiolipin synthase (CMP-forming): GZL_07473.
  Cardiolipin <=> Phosphatidylglycerol. 2 Phosphatidylglycerol <=> Cardiolipin + Glycerol (R07390, EC 2.7.8.-). Catalysed by cardiolipin synthase A/B: GZL_00442.
  D-Glucose 6-phosphate <=> D-Glucose. ATP + D-Glucose <=> ADP + D-Glucose 6-phosphate (R00299, EC 2.7.1.2). Catalysed by glucokinase: GZL_02579, GZL_04053, GZL_06390, GZL_07326.
  D-Glucose 6-phosphate <=> D-Fructose 6-phosphate (R00771, EC 5.3.1.9). Catalysed by glucose-6-phosphate isomerase: GZL_06595.
  D-Glucose 6-phosphate <=> 1D-myo-Inositol 3-phosphate (R07324, EC 5.5.1.4). Catalysed by myo-inositol-1-phosphate synthase: GZL_04659.
  D-Ornithine <=> 5-Amino-2-oxopentanoic acid. D-Ornithine + H2O + Oxygen <=> 5-Amino-2-oxopentanoic acid + Ammonia + Hydrogen peroxide (R02457, EC 1.4.3.3). Catalysed by D-amino-acid oxidase: GZL_02007.
  D-Ornithine <=> D-Arginine. D-Arginine + H2O <=> D-Ornithine + Urea (R02458, EC 3.5.3.10). Catalysed by guanidinobutyrase / D-arginase: GZL_05665.
  Lactosylceramide sulfate <=> Gangliotriaosylceramide-II3 sulfate. Gangliotriaosylceramide-II3 sulfate + H2O <=> Lactosylceramide sulfate + N-Acetyl-D-galactosamine (R12963, EC 3.2.1.52). Catalysed by hexosaminidase: GZL_03818, GZL_05516, GZL_05649.
  Glutathione <=> Cys-Gly. Glutathione + H2O <=> Cys-Gly + L-Glutamate (R00494, EC 3.4.19.13). Catalysed by gamma-glutamyltranspeptidase / glutathione hydrolase: GZL_02543, GZL_02557.
  Cys-Gly <=> Glycine + L-Cysteine. Cys-Gly + H2O <=> L-Cysteine + Glycine (R00899, EC 3.4.11.1, 3.4.11.2). Catalysed by leucyl aminopeptidase: GZL_06342; aminopeptidase N: GZL_05770, GZL_05774, GZL_06512.
  Glutathione <=> (5-L-Glutamyl)-L-amino acid. Glutathione + L-Amino acid <=> Cys-Gly + (5-L-Glutamyl)-L-amino acid (R01262, EC 2.3.2.2). Catalysed by gamma-glutamyltranspeptidase / glutathione hydrolase: GZL_02543, GZL_02557.
  R-S-Glutathione <=> R-S-Cysteinylglycine. R-S-Glutathione + H2O <=> R-S-Cysteinylglycine + L-Glutamate (R03916, EC 2.3.2.2). Catalysed by gamma-glutamyltranspeptidase / glutathione hydrolase: GZL_02543, GZL_02557.
  R-S-Cysteinylglycine <=> S-Substituted L-cysteine. R-S-Cysteinylglycine + H2O <=> S-Substituted L-cysteine + Glycine (R04951, EC 3.4.11.1, 3.4.11.2). Catalysed by leucyl aminopeptidase: GZL_06342; aminopeptidase N: GZL_05770, GZL_05774, GZL_06512.
  Glutathione disulfide <=> Glutathione. Hydrogen peroxide + 2 Glutathione <=> Glutathione disulfide + 2 H2O (R00274, EC 1.11.1.9). Catalysed by glutathione peroxidase: GZL_07644.
  L-Fuculose 1-phosphate <=> Glycerone phosphate. L-Fuculose 1-phosphate <=> Glycerone phosphate + (S)-Lactaldehyde (R02262, EC 4.1.2.17). Catalysed by L-fuculose-phosphate aldolase: GZL_00325, GZL_06659.
  L-Fucose <=> L-Fucono-1,5-lactone. L-Fucose + NAD+ <=> L-Fucono-1,5-lactone + NADH + H+ (R08926, EC 1.1.1.122). Catalysed by D-threo-aldose 1-dehydrogenase: GZL_07001, GZL_09088.
  L-Fucono-1,5-lactone <=> L-Fuconate. L-Fucono-1,5-lactone + H2O <=> L-Fuconate (R10689, EC 3.1.1.120). Catalysed by L-fucono-1,5-lactonase: GZL_07002.
  Nitroalkane <=> Nitrite. Ethylnitronate + Oxygen + Reduced FMN <=> Acetaldehyde + Nitrite + FMN + H2O (R00025, EC 1.13.12.16). Catalysed by nitronate monooxygenase: GZL_00604, GZL_05854.
  4-Carboxy-4-hydroxy-2-oxoadipate <=> Oxaloacetate. 4-Carboxy-4-hydroxy-2-oxoadipate <=> Oxaloacetate + Pyruvate (R00350, EC 4.1.3.17). Catalysed by 4-hydroxy-4-methyl-2-oxoglutarate aldolase: GZL_00903, GZL_01737.
  4-Hydroxy-2-oxoglutarate <=> Glyoxylate. 4-Hydroxy-2-oxoglutarate <=> Pyruvate + Glyoxylate (R00470, EC 4.1.3.42). Catalysed by 2-dehydro-3-deoxyphosphogluconate aldolase / (4S)-4-hydroxy-2-oxoglutarate aldolase: GZL_02587, GZL_06218.
  L-Asparagine <=> L-Aspartate. ATP + L-Aspartate + L-Glutamine + H2O <=> AMP + Diphosphate + L-Asparagine + L-Glutamate (R00578, EC 6.3.5.4). Catalysed by asparagine synthase (glutamine-hydrolysing): GZL_00927, GZL_02182, GZL_05501, GZL_06804, GZL_07544, GZL_08206, GZL_08287, GZL_p00197.
  ITP <=> IMP. ITP + H2O <=> IMP + Diphosphate (R00720, EC 3.6.1.66). Catalysed by XTP/dITP diphosphohydrolase: GZL_05567.
  ITP <=> IDP. ATP + IDP <=> ADP + ITP (R00722, EC 2.7.4.6). Catalysed by nucleoside-diphosphate kinase: GZL_04414, GZL_05800.
  Ethanol <=> Acetaldehyde. Ethanol + NADP+ <=> Acetaldehyde + NADPH + H+ (R00746, EC 1.1.1.2). Catalysed by alcohol dehydrogenase (NADP+): GZL_04476.
  Ethanol <=> Acetaldehyde. Ethanol + NAD+ <=> Acetaldehyde + NADH + H+ (R00754, EC 1.1.1.1). Catalysed by S-(hydroxymethyl)glutathione dehydrogenase / alcohol dehydrogenase: GZL_06210, GZL_06822; alcohol dehydrogenase, propanol-preferring: GZL_01178.
  Dolichyl phosphate D-mannose <=> GDP-mannose + Dolichyl phosphate. GDP-mannose + Dolichyl phosphate <=> GDP + Dolichyl phosphate D-mannose (R01009, EC 2.4.1.83). Catalysed by dolichol-phosphate mannosyltransferase: GZL_01541.
  D-Ribose <=> D-Ribose 5-phosphate. ATP + D-Ribose <=> ADP + D-Ribose 5-phosphate (R01051, EC 2.7.1.15). Catalysed by ribokinase: GZL_06090.
  5-Methylcytosine <=> Thymine. 5-Methylcytosine + H2O <=> Thymine + Ammonia (R01411, EC 3.5.4.1). Catalysed by cytosine/creatinine deaminase: GZL_05049; cytosine/creatinine deaminase: GZL_04970.
  Cob(I)alamin <=> Cobamide coenzyme. ATP + Cob(I)alamin <=> Triphosphate + Cobamide coenzyme (R01492, EC 2.5.1.17). Catalysed by cob(I)alamin adenosyltransferase: GZL_03367; cob(I)alamin adenosyltransferase: GZL_06647.
  Deoxycytidine <=> dCMP. dCMP + H2O <=> Deoxycytidine + Orthophosphate (R01664, EC 3.1.3.5). Catalysed by 5'-nucleotidase: GZL_04119, GZL_07131; 5'-nucleotidase: GZL_05601.
  Pyridoxal <=> Pyridoxine. Pyridoxine + NADP+ <=> Pyridoxal + NADPH + H+ (R01708, EC 1.1.1.65). Catalysed by pyridoxine 4-dehydrogenase: GZL_02363, GZL_03698, GZL_05947.
  Pyridoxal <=> Pyridoxamine. Pyridoxamine + H2O + Oxygen <=> Pyridoxal + Ammonia + Hydrogen peroxide (R01710, EC 1.4.3.5). Catalysed by pyridoxamine 5'-phosphate oxidase: GZL_03965, GZL_05156.
  Pyridoxal <=> Pyridoxine. Pyridoxine + Oxygen <=> Pyridoxal + Hydrogen peroxide (R01711, EC 1.4.3.5). Catalysed by pyridoxamine 5'-phosphate oxidase: GZL_03965, GZL_05156.
  (R)-S-Lactoylglutathione <=> (R)-Lactate. (R)-S-Lactoylglutathione + H2O <=> Glutathione + (R)-Lactate (R01736, EC 3.1.2.6). Catalysed by hydroxyacylglutathione hydrolase: GZL_00461, GZL_05248, GZL_07189.
  O-Acetyl-L-homoserine <=> L-Homocysteine. O-Acetyl-L-homoserine + Thiosulfate + Thioredoxin + H+ <=> L-Homocysteine + Sulfite + Thioredoxin disulfide + Acetate (R02026). Catalysed by cystathionine gamma-synthase: GZL_03729.
  Imidazole-4-acetaldehyde <=> Imidazole-4-acetate. Imidazole-4-acetaldehyde + NAD+ + H2O <=> Imidazole-4-acetate + NADH + H+ (R04065, EC 1.2.1.3). Catalysed by aldehyde dehydrogenase (NAD+): GZL_00290, GZL_00686, GZL_03769, GZL_04301, GZL_06181, GZL_06821.
  N-Methylhistamine <=> Methylimidazole acetaldehyde. N-Methylhistamine + H2O + Oxygen <=> Methylimidazole acetaldehyde + Ammonia + Hydrogen peroxide (R04674, EC 1.4.3.4). Catalysed by monoamine oxidase: GZL_00708, GZL_02744.
  Mannitol <=> D-Mannitol 1-phosphate. D-Mannitol 1-phosphate + H2O <=> Mannitol + Orthophosphate (R02167, EC 3.1.3.22). Catalysed by mannitol-1-/sugar-/sorbitol-6-phosphatase: GZL_02397, GZL_06153.
  Nicotinamide-beta-riboside <=> Nicotinamide. Nicotinamide-beta-riboside + Orthophosphate <=> Nicotinamide + alpha-D-Ribose 1-phosphate (R02294, EC 2.4.2.1). Catalysed by purine-nucleoside phosphorylase: GZL_03762.
  Nicotinamide-beta-riboside <=> Nicotinamide D-ribonucleotide. Nicotinamide D-ribonucleotide + H2O <=> Nicotinamide-beta-riboside + Orthophosphate (R02323, EC 3.1.3.5). Catalysed by 5'-nucleotidase: GZL_04119, GZL_07131; 5'-nucleotidase: GZL_05601.
  Nicotinamide D-ribonucleotide <=> NAD+. NAD+ + H2O <=> AMP + Nicotinamide D-ribonucleotide (R00103, EC 3.6.1.22). Catalysed by NAD+ diphosphatase: GZL_03521.
  Nicotinamide D-ribonucleotide <=> NAD+. ATP + Nicotinamide D-ribonucleotide <=> Diphosphate + NAD+ (R00137, EC 2.7.7.18). Catalysed by nicotinate-nucleotide adenylyltransferase: GZL_05823.
  Nicotinamide D-ribonucleotide <=> Nicotinate D-ribonucleotide. Nicotinamide D-ribonucleotide + H2O <=> Nicotinate D-ribonucleotide + Ammonia (R02322, EC 3.5.1.42). Catalysed by nicotinamide-nucleotide amidase: GZL_03003.
  Deoxycytidine <=> Deoxyuridine. Deoxycytidine + H2O <=> Deoxyuridine + Ammonia (R02485, EC 3.5.4.5). Catalysed by cytidine deaminase: GZL_03793.
  Deoxyuridine <=> dUMP. ATP + Deoxyuridine <=> ADP + dUMP (R02099, EC 2.7.1.21). Catalysed by thymidine kinase: GZL_01364, GZL_02878.
  Deoxyuridine <=> dUMP. dUMP + H2O <=> Deoxyuridine + Orthophosphate (R02102, EC 3.1.3.5). Catalysed by 5'-nucleotidase: GZL_04119, GZL_07131; 5'-nucleotidase: GZL_05601.
  Deoxyuridine <=> Uracil. Deoxyuridine + Orthophosphate <=> Uracil + 2-Deoxy-D-ribose 1-phosphate (R02484, EC 2.4.2.4, 2.4.2.1). Catalysed by thymidine phosphorylase: GZL_03792; purine-nucleoside phosphorylase: GZL_03762.
  beta-D-Fructose 6-phosphate <=> alpha-D-Glucose 6-phosphate. alpha-D-Glucose 6-phosphate <=> beta-D-Fructose 6-phosphate (R02740, EC 5.3.1.9). Catalysed by glucose-6-phosphate isomerase: GZL_06595.
  2-Deoxy-D-ribose 5-phosphate <=> D-Glyceraldehyde 3-phosphate. 2-Deoxy-D-ribose 5-phosphate <=> D-Glyceraldehyde 3-phosphate + Acetaldehyde (R01066, EC 4.1.2.4). Catalysed by deoxyribose-phosphate aldolase: GZL_03768.
  2-Deoxy-D-ribose 5-phosphate <=> Deoxyribose. 2-Deoxy-D-ribose 5-phosphate + ADP <=> Deoxyribose + ATP (R02750, EC 2.7.1.15). Catalysed by ribokinase: GZL_06090.
